nitrate assimilation in Arabidopsis thaliana
Subsystem of Arnold2014_fum2_Cntl_Loopless_Rmax (HAHerrmann/FluxSamplingCol0Fum2), a genome-scale metabolic model of Arabidopsis thaliana. It holds 3 reactions and 4 genes.

reaction | equation | compartment | EC | gene rule | PMID
NO3R1_c: NO3 reductase | NADH + Nitrate → H2O, water + NAD+ + Nitrite | cytosol | 1.7.1.1 | 2*(NIA1 or NIA2) | -
NO3R2_c: NO3 reductase | NADPH + Nitrate → H2O, water + NADP+ + Nitrite | cytosol | 1.7.1.3 | 2*(NIA1 or NIA2) | - Closed in the default model.
NO2R_h: Fd-NO2 reductase | 8 H+, proton + Nitrite + 6 Reduced ferredoxin → 2 H2O, water + 6 Oxidized ferredoxin + Ammonia | chloroplast | 1.7.7.1 | NIR1 | -